One subsystem of 873533.3 (emmamglass/ProbioticsAndWomensHealth), a genome-scale metabolic model of Hoylesella oralis ATCC 33269: 20 reactions and 23 genes.
The model file names no subsystems; reactions are grouped by the subsystem or pathway that their identifiers have in BiGG, VMH, KEGG or MetaCyc, so a group may be only a fragment of its pathway.
The model names genes by KEGG entries, such as poc:NCTC13071_01719. These are probably homologs, not this organism's own genes.

1. D-Glycerate Dehydrogenase, EC 1.1.1.26, 1.1.1.29, 1.1.1.81
   NAD + Glycerate <-> Hydroxypyruvate + NADH + H+  (cytosol)
   Genes: poc:NCTC13071_01719

2. Phosphoglycerate Dehydrogenase, EC 1.1.1.95
   NAD + 3-Phosphoglycerate <-> 3-Phosphonooxypyruvate + NADH + H+  (cytosol)
   Genes: peo:AS203_06860

3. 3Php Transaminase, EC 2.6.1.52
   phosphoserine + 2-Oxoglutarate <-> L-Glutamate + 3-Phosphonooxypyruvate  (cytosol)
   Genes: pru:PRU_1038

4. O-Phospho-L-homoserine phospho-lyase (adding water), EC 4.2.3.1, 4.2.99.2
   O-Phospho-L-homoserine + H2O -> L-Threonine + Phosphate  (cytosol)
   Genes: bsa:Bacsa_1378

5. L-Threonine:NAD+ oxidoreductase, EC 1.1.1.103
   NAD + L-Threonine <-> L-2-Amino-acetoacetate + NADH + H+  (cytosol)
   Genes: spib:G8759_17270

6. Acetyl-Coa:Glycine C-Acetyltransferase, EC 2.3.1.29
   Acetyl-CoA + Glycine <-> CoA + L-2-Amino-acetoacetate  (cytosol)
   Genes: pdn:HMPREF9137_0843

7. Homoserine Dehydrogenase, EC 1.1.1.3
   NAD + L-Homoserine <-> NADH + H+ + L-Aspartate4-semialdehyde  (cytosol)
   Genes: peo:AS203_03935

8. Aspartate-Semialdehyde Dehydrogenase, EC 1.2.1.11
   4-Phospho-L-aspartate + NADPH + H+ <-> L-Aspartate4-semialdehyde + NADP + Phosphate  (cytosol)
   Genes: kci:CKCE_0405 or pru:PRU_0050

9. Homoserine Dehydrogenase, EC 1.1.1.3
   NADP + L-Homoserine <-> NADPH + H+ + L-Aspartate4-semialdehyde  (cytosol)
   Genes: peo:AS203_03935

10. Aspartate Kinase, EC 2.7.2.4
   ATP + L-Aspartate <-> ADP + 4-Phospho-L-aspartate  (cytosol)
   Genes: peo:AS203_03935 or pmz:HMPREF0659_A6515

11. Creatine amidinohydrolase, EC 3.5.3.3
   Creatine + H2O -> Urea + Sarcosine  (cytosol)
   Genes: oar:OA238_c34120

12. R09800, EC 3.5.4.44
   Ectoine + H2O <-> (2S)-2-acetamido-4-aminobutanoate  (cytosol)
   Genes: pci:PCH70_18590 or merd:EB233_30455 or htq:FRZ44_08400

13. L-O-Phosphoserine phosphohydrolase, EC 3.1.3.3
   H2O + phosphoserine -> Phosphate + L-Serine  (cytosol)
   Genes: pdt:Prede_0517

14. 5,10-Methylenetetrahydrofolate:glycine hydroxymethyltransferase, EC 2.1.2.1
   L-Serine + Tetrahydrofolate <-> Glycine + 5-10-Methylenetetrahydrofolate + H2O  (cytosol)
   Genes: poc:NCTC13071_01492

15. Glycine-Cleavage Complex (Lipoylprotein), Mitochondrial, EC 1.4.4.2
   Glycine + H+ + Lipoylprotein <-> CO2 + S-Aminomethyldihydrolipoylprotein  (cytosol)
   Genes: peo:AS203_07185 or peo:AS203_07190

16. S-Aminomethyldihydrolipoylprotein:(6S)-Tetrahydrofolate Aminomethyltransferase (Ammonia-Forming), EC 2.1.2.10
   S-Aminomethyldihydrolipoylprotein + Tetrahydrofolate <-> Dihydrolipolprotein + NH3 + 5-10-Methylenetetrahydrofolate  (cytosol)
   Genes: peo:AS203_07175

17. dihydrolipoylprotein:NAD+ oxidoreductase, EC 1.8.1.4
   NAD + Dihydrolipolprotein <-> Lipoylprotein + NADH + H+  (cytosol)
   Genes: peo:AS203_07195

18. Tryptophan Synthase, EC 4.2.1.20
   L-Serine + Indoleglycerol phosphate <-> H2O + L-Tryptophan + Glyceraldehyde3-phosphate  (cytosol)
   Genes: pje:CRM71_09950

19. L-Serine Ammonia-Lyase, EC 4.2.1.13, 4.3.1.17, 4.3.1.19
   L-Serine -> NH3 + Pyruvate  (cytosol)
   Genes: pje:CRM71_03970

20. Cdp-Diacylglycerol:L-Serine 3-Phosphatidyltransferase, EC 2.7.8.8
   L-Serine + CDP-diacylglycerol <-> CMP + H+ + ps_BS  (cytosol)
   Genes: poc:NCTC13071_02292

Subsystem: Glycine, serine and threonine metabolism